Carnitine shuttle (peroxisomal) in Homo sapiens
Subsystem of blankName (QuantitativeBiology/ai-hackathon-humangem), a genome-scale metabolic model of Homo sapiens. It holds 8 reactions and 7 genes.

1. MAR03027
   L-carnitine [cytosol] + malonyl-carnitine [peroxisome] <-> L-carnitine [peroxisome] + malonyl-carnitine [cytosol]
   Evidence: PMID 14598172, 18406340, 6361812, 8132483, 1735445, 1988962, 2351134, 2355017, 7892212
   MetaNetX MNXR105420

2. palmitoyl-CoA:L-carnitine O-palmitoyltransferase (MAR03028), EC 2.3.1.21
   CoA + malonyl-carnitine <-> L-carnitine + malonyl-CoA  (peroxisome)
   Genes: CPT1A or CPT1C or CPT1B
   Evidence: PMID 1735445, 1988962, 2355017, 6361812, 7892212
   Rhea 12661; KEGG R01923; MetaNetX MNXR105343, MNXR107232

3. MAR03029
   L-carnitine [cytosol] + O-acetylcarnitine [peroxisome] <-> L-carnitine [peroxisome] + O-acetylcarnitine [cytosol]
   Genes: CRAT
   Evidence: PMID 14598172, 1735445, 18406340, 1988962, 2351134, 2355017, 6361812, 7892212, 8132483
   MetaNetX MNXR96898

4. Acetyl-CoA:carnitine O-acetyltransferase (MAR03030), EC 2.3.1.7
   CoA + O-acetylcarnitine <-> acetyl-CoA + L-carnitine  (peroxisome)
   Genes: CRAT
   Evidence: PMID 2351134, 12562770, 14598172, 2351134, 6361812, 8132483
   Rhea 21136; KEGG R02396; MetaNetX MNXR96926

5. MAR03033
   L-carnitine [cytosol] + L-octanoylcarnitine [peroxisome] <-> L-carnitine [peroxisome] + L-octanoylcarnitine [cytosol]
   Genes: SLC25A20 or SLC25A29
   Evidence: PMID 14598172, 18406340, 6361812, 8132483, 1735445, 1988962, 2351134, 2355017, 7892212
   MetaNetX MNXR105416

6. Octanoyl-CoA:L-carnitine O-octanoyltransferase (MAR03034), EC 2.3.1.137
   CoA + L-octanoylcarnitine <-> L-carnitine + octanoyl-CoA  (peroxisome)
   Genes: CROT
   Evidence: PMID 1735445, 1988962, 2355017, 6361812, 7892212
   Rhea 17177; KEGG R03779; MetaNetX MNXR108416, MNXR96425

7. MAR03035
   L-carnitine [cytosol] + O-propanoylcarnitine [peroxisome] <-> L-carnitine [peroxisome] + O-propanoylcarnitine [cytosol]
   Genes: SLC25A20 or SLC25A29
   MetaNetX MNXR96897

8. MAR03037, EC 2.3.1.137
   CoA + O-propanoylcarnitine <-> L-carnitine + propanoyl-CoA  (peroxisome)
   Genes: CRAT
   Evidence: PMID 2351134, 12562770
   MetaNetX MNXR124918